Pyrimidine catabolism in an organism or community that the file does not name
Subsystem of SRR9220546.asm1 (Gibbons-Lab/2021_microbiome_course_data), a genome-scale metabolic model of an organism or community that the file does not name. It holds 6 reactions and 2 genes.
The model file names no subsystems; reactions are grouped by the subsystem or pathway that their identifiers have in BiGG, VMH, KEGG or MetaCyc, so a group may be only a fragment of its pathway.

1. Dihydropyrimidinase (5,6-dihydrouracil) (DHPM1), EC 3.5.2.2
   5,6-dihydrouracil + H2O → N-Carbamoyl-beta-alanine + H+  (cytosol)
   Genes: k141_119_35

2. B-ureidopropionase (UPPN), EC 3.5.1.6
   N-Carbamoyl-beta-alanine + H2O + 2 H+ → Beta-Alanine + CO2 + Ammonium  (cytosol)

3. Dihydropyrimidinase (dihydrothymine) (DHPM2), EC 3.5.2.2
   5,6-Dihydrothymine + H2O → 3-Ureidoisobutyrate + H+  (cytosol)
   Genes: k141_119_35

4. Beta-ureidopropionase (D-3-amino-isobutanoate forming) (BUP2)
   3-Ureidoisobutyrate + H2O + 2 H+ → D-3-Amino-isobutanoate + CO2 + Ammonium  (cytosol)

5. Dihydrouracil dehydrogenase (NADP) (DURAD), EC 1.3.1.2
   5,6-dihydrouracil + Nicotinamide adenine dinucleotide phosphate ⇌ H+ + Nicotinamide adenine dinucleotide phosphate - reduced + Uracil  (cytosol)
   Genes: k141_80_6

6. Dihydrothymin dehydrogenase (NADP) (DURAD2), EC 1.3.1.2
   5,6-Dihydrothymine + Nicotinamide adenine dinucleotide phosphate ⇌ H+ + Nicotinamide adenine dinucleotide phosphate - reduced + Thymine  (cytosol)
   Genes: k141_80_6